AGORA2 Kocuria rhizophila DC2201: Terpenoid backbone biosynthesis
Organism: Kocuria rhizophila DC2201
18 reactions and 9 genes.
Reactions are grouped by the subsystem they have in other AGORA2 strains.

1. 1-deoxy-D-xylulose 5-phosphate synthase (DXPS), EC 4.1.3.37
   Glyceraldehyde 3-phosphate + H+ + Pyruvate => CO2 + 1-deoxy-D-xylulose 5-phosphate  (cytoplasm)
   Genes: 378753.5.1402.peg

2. 1-deoxy-D-xylulose reductoisomerase, reversible (DXPRIr), EC 1.1.1.267
   1-deoxy-D-xylulose 5-phosphate + H+ + NADPH <=> 2-C-methyl-D-erythritol 4-phosphate + NADP+  (cytoplasm)
   Genes: g.1142.peg.361

3. 2-C-methyl-D-erythritol 4-phosphate cytidylyltransferase (MEPCT), EC 2.7.7.60
   2-C-methyl-D-erythritol 4-phosphate + CTP + H+ => 4-(cytidine 5-diphospho)-2-C-methyl-D-erythritol + Diphosphate  (cytoplasm)
   Genes: g.1142.peg.519

4. 4-(cytidine 5-diphospho)-2-C-methyl-D-erythritol kinase (CDPMEK), EC 2.7.1.148
   4-(cytidine 5-diphospho)-2-C-methyl-D-erythritol + ATP => 2-phospho-4-(cytidine 5-diphospho)-2-C-methyl-D-erythritol + ADP + H+  (cytoplasm)
   Genes: g.1142.peg.461

5. 2-C-methyl-D-erythritol 2,4-cyclodiphosphate synthase (MECDPS), EC 4.6.1.12
   2-phospho-4-(cytidine 5-diphospho)-2-C-methyl-D-erythritol => 2-C-methyl-D-erythritol 2,4-cyclodiphosphate + CMP  (cytoplasm)
   Genes: g.1142.peg.392

6. 2C-methyl-D-erythritol 2,4 cyclodiphosphate dehydratase (MECDPDH2), EC 1.17.7.1
   2-C-methyl-D-erythritol 2,4-cyclodiphosphate + NADH => 1-hydroxy-2-methyl-2-(E)-butenyl 4-diphosphate + H2O + NAD+  (cytoplasm)
   Genes: g.1142.peg.921

7. 1-hydroxy-2-methyl-2-(E)-butenyl 4-diphosphate reductase (dmpp) (DMPPS), EC 1.17.1.2
   1-hydroxy-2-methyl-2-(E)-butenyl 4-diphosphate + H+ + NADH => Dimethylallyl diphosphate + H2O + NAD+  (cytoplasm)
   Genes: g.1142.peg.2159

8. 4-hydroxy-3-methylbut-2-enyl diphosphate reductase (NADP), reversible (DMPPS2r), EC 1.17.1.2
   1-hydroxy-2-methyl-2-(E)-butenyl 4-diphosphate + H+ + NADPH <=> Dimethylallyl diphosphate + H2O + NADP+  (cytoplasm)
   Genes: g.1142.peg.2159

9. 1-hydroxy-2-methyl-2-(E)-butenyl 4-diphosphate reductase (ipdp) (IPDPS), EC 1.17.1.2
   1-hydroxy-2-methyl-2-(E)-butenyl 4-diphosphate + H+ + NADH => H2O + Isopentenyl diphosphate + NAD+  (cytoplasm)
   Genes: g.1142.peg.2159

10. geranylgeranyltranstransferase (GGTT), EC 2.5.1.81
   2-trans,6-trans,10-trans-geranylgeranyl diphosphate(3-) + Isopentenyl diphosphate => all-trans-Pentaprenyl diphosphate + Diphosphate  (cytoplasm)
   Genes: g.1142.peg.1676

11. trans-pentaprenyltranstransferase (PPTT), EC 2.5.1.90
   Isopentenyl diphosphate + all-trans-Pentaprenyl diphosphate => all-trans-Hexaprenyl diphosphate + Diphosphate  (cytoplasm)
   Genes: g.1142.peg.1676

12. trans-hexaprenyltranstransferase (HEXTT), EC 2.5.1.30
   all-trans-Hexaprenyl diphosphate + Isopentenyl diphosphate => all-trans-Heptaprenyl diphosphate + Diphosphate  (cytoplasm)
   Genes: g.1142.peg.1676

13. all-trans-Heptaprenyltransferase (HETT), EC 2.5.1.90
   all-trans-Heptaprenyl diphosphate + Isopentenyl diphosphate => all-trans-Octaprenyl diphosphate + Diphosphate  (cytoplasm)
   Genes: g.1142.peg.1676

14. All-trans-Octaprenyltransferase (OCTT)
   Isopentenyl diphosphate + all-trans-Octaprenyl diphosphate => all-trans-Nonaprenyl diphosphate; solanesyl diphosphate + Diphosphate  (cytoplasm)
   Genes: g.1142.peg.1676

15. isopentenyl-diphosphateNAD(P)+ oxidoreductase (IPDPS2), EC 1.17.1.2
   1-hydroxy-2-methyl-2-(E)-butenyl 4-diphosphate + H+ + NADPH => H2O + Isopentenyl diphosphate + NADP+  (cytoplasm)
   Genes: g.1142.peg.2159

16. geranylgeranyltransferase (GGT), EC 2.5.1.32
   2 2-trans,6-trans,10-trans-geranylgeranyl diphosphate(3-) <=> Prephytoene diphosphate + Diphosphate  (cytoplasm)
   Genes: g.1142.peg.1194

17. geranylgeranyltransferase (PPHTDK), EC 2.5.1.32
   Prephytoene diphosphate <=> Phytoene + Diphosphate  (cytoplasm)
   Genes: g.1142.peg.1194

18. geranylgeranyltransferase (PPHTDT), EC 2.5.1.32
   Prephytoene diphosphate <=> 15-cis-Phytoene + Diphosphate  (cytoplasm)
   Genes: g.1142.peg.1194